One subsystem of AGORA2 Streptococcus agalactiae GB00543, a genome-scale metabolic model of Streptococcus agalactiae GB00543, version 2.01: 13 reactions and 7 genes.

- ATP + 5-Phospho-alpha-D-ribose 1-diphosphate => Diphosphate + 1-(5-Phosphoribosyl)-ATP in the cytosol. ATP phosphoribosyltransferase (EC 2.4.2.17), no gene assigned.
- H2O + 1-(5-Phosphoribosyl)-ATP => H+ + Diphosphate + 1-(5-Phosphoribosyl)-AMP in the cytosol. phosphoribosyl-ATP pyrophosphatase (EC 3.6.1.31), no gene assigned.
- H2O + 1-(5-Phosphoribosyl)-AMP => 1-(5-Phosphoribosyl)-5-[(5-phosphoribosylamino)methylideneamino]imidazole-4-carboxamide in the cytosol. phosphoribosyl-AMP cyclohydrolase (EC 3.5.4.19), no gene assigned.
- 1-(5-Phosphoribosyl)-5-[(5-phosphoribosylamino)methylideneamino]imidazole-4-carboxamide <=> 5-[(5-phospho-1-deoxyribulos-1-ylamino)methylideneamino]-1-(5-phosphoribosyl)imidazole-4-carboxamide in the cytosol. 1-(5-phosphoribosyl)-5-[(5-phosphoribosylamino)methylideneamino)imidazole-4-carboxamide isomerase (EC 5.3.1.16), no gene assigned.
- L-glutamine + 5-[(5-phospho-1-deoxyribulos-1-ylamino)methylideneamino]-1-(5-phosphoribosyl)imidazole-4-carboxamide => 5-Amino-1-(5-Phospho-D-ribosyl)imidazole-4-carboxamide + D-erythro-1-(Imidazol-4-yl)glycerol 3-phosphate + L-glutamate + H+ in the cytosol. Imidazole-glycerol-3-phosphate synthase (EC 2.4.2.-), no gene assigned.
- D-erythro-1-(Imidazol-4-yl)glycerol 3-phosphate => H2O + 3-(Imidazol-4-yl)-2-oxopropyl phosphate in the cytosol. imidazoleglycerol-phosphate dehydratase (EC 4.2.1.19), no gene assigned.
- 2-Oxoglutarate + L-Histidinol phosphate <=> L-glutamate + 3-(Imidazol-4-yl)-2-oxopropyl phosphate in the cytosol. Histidinol-phosphate aminotransferase (EC 2.6.1.9), no gene assigned.
- N-Formimidoyl-L-glutamate + H2O + H+ => Formamide + L-glutamate in the cytosol. formimidoylglutamase (EC 3.5.3.8), encoded by SAG0326_RS112835.
- H2O + L-Histidinol phosphate => L-Histidinol + phosphate in the cytosol. histidinol-phosphatase (EC 3.1.3.15), encoded by 1154917.3.24_11.peg or 1154917.3.25_11.peg.
- H2O + L-Histidinol + 2 NAD+ => 3 H+ + L-histidine + 2 NADH in the cytosol. histidinol dehydrogenase (EC 1.1.1.23), no gene assigned.
- H+ + L-histidine => CO2 + Histamine in the cytosol. Histidine Decarboxylase (EC 4.1.1.22, 4.1.1.28), encoded by WP_000019267.1 or SAG0326_RS112035.
- H2O + imidazole-4-acetaldehyde + NAD+ => 2 H+ + imidazol-4-ylacetate + NADH in the cytosol. Imidazole Acetaldeyde Dehydrogenase (EC 1.2.1.3), encoded by WP_000323650.1.
- H2O + N-Formyl-L-aspartate <=> L-aspartate + Formate in the cytosol. N-Formyl-L-aspartate amidohydrolase, encoded by SAG0326_RS117045.

Subsystem: Histidine metabolism